Cardiolipin Biosynthesis CL(i-12:0/a-17:0/a-21:0/i-15:0) (SMP0050172, PW051080)

Organism: Homo sapiens
Category: Disease

Summary:
Cardiolipin (CL) is an important component of the inner mitochondrial membrane where it constitutes about 20% of the total lipid composition. It is essential for the optimal function of numerous enzymes that are involved in mitochondrial energy metabolism. (Wikipedia) Cardiolipin biosynthesis occurs mainly in the mitochondria, but there also exists an alternative synthesis route for CDP-diacylglycerol that takes place in the endoplasmic reticulum. This second route may supplement this pathway. All membrane-localized enzymes are coloured dark green in the image. First, dihydroxyacetone phosphate (or glycerone phosphate) from glycolysis is used by the cytosolic enzyme glycerol-3-phosphate dehydrogenase [NAD(+)] to synthesize sn-glycerol 3-phosphate. Second, the mitochondrial outer membrane enzyme glycerol-3-phosphate acyltransferase esterifies an acyl-group to the sn-1 position of sn-glycerol 3-phosphate to form 1-acyl-sn-glycerol 3-phosphate (lysophosphatidic acid or LPA). Third, the enzyme 1-acyl-sn-glycerol-3-phosphate acyltransferase converts LPA into phosphatidic acid (PA or 1,2-diacyl-sn-glycerol 3-phosphate) by esterifying an acyl-group to the sn-2 position of the glycerol backbone. PA is then transferred to the inner mitochondrial membrane to continue cardiolipin synthesis. Fourth, magnesium-dependent phosphatidate cytidylyltransferase catalyzes the conversion of PA into CDP-diacylglycerol. Fifth, CDP-diacylglycerol--glycerol-3-phosphate 3-phosphatidyltransferase synthesizes phosphatidylglycerophosphate (PGP). Sixth, phosphatidylglycerophosphatase and protein-tyrosine phosphatase dephosphorylates PGP to form phosphatidylglycerol (PG). Last, cardiolipin synthase catalyzes the synthesis of cardiolipin by transferring a phosphatidyl group from a second CDP-diacylglycerol to PG. It requires a divalent metal cation cofactor. Newly synthesized cardiolipins undergo remodeling, a process carried out by the enzyme tafazzin. A mutated tafazzin gene disrupts this post-synthetic remodeling and causes Barth syndrome (BTHS), an X-linked human disease (PMID: 16973164). BTHS patients seem to lack acyl specificity and consequently, many potential cardiolipin species can exist (PMID: 16226238).

Proteins:
Phosphatidate cytidylyltransferase 2 (CDS2, O95674); Cardiolipin synthase (CRLS1, Q9UJA2); CDP-diacylglycerol--glycerol-3-phosphate 3-phosphatidyltransferase, mitochondrial (PGS1, Q32NB8); Glycerol-3-phosphate acyltransferase 1, mitochondrial (GPAM, Q9HCL2); Glycerol-3-phosphate dehydrogenase [NAD(+)], cytoplasmic (GPD1, P21695); Phosphatidylglycerophosphatase and protein-tyrosine phosphatase 1 (PTPMT1, Q8WUK0); 1-acyl-sn-glycerol-3-phosphate acyltransferase epsilon (AGPAT5, Q9NUQ2)

Metabolites:
Anteisoheptadecanoyl-CoA; CDP-DG(a-21:0/i-15:0); CDP-DG(i-12:0/a-17:0); CL(i-12:0/a-17:0/a-21:0/i-15:0); Coenzyme A; Cytidine monophosphate; Cytidine triphosphate; Dihydroxyacetone phosphate; Glycerol 3-phosphate; Hydrogen Ion; Isododecanoyl-CoA; LPA(i-12:0/0:0); NAD; NADH; PA(i-12:0/a-17:0); PG(i-12:0/a-17:0); PGP(i-12:0/a-17:0); Phosphate; Pyrophosphate; Water

Steps:
1. NADH + Dihydroxyacetone phosphate + Hydrogen Ion => NAD + Glycerol 3-phosphate; catalysed by Glycerol-3-phosphate dehydrogenase [NAD(+)], cytoplasmic (GPD1)
2. Isododecanoyl-CoA + Glycerol 3-phosphate => Coenzyme A + LPA(i-12:0/0:0); catalysed by Glycerol-3-phosphate acyltransferase 1, mitochondrial (GPAM)
3. LPA(i-12:0/0:0) + Anteisoheptadecanoyl-CoA => Coenzyme A + PA(i-12:0/a-17:0); catalysed by 1-acyl-sn-glycerol-3-phosphate acyltransferase epsilon (AGPAT5)
4. Cytidine triphosphate + PA(i-12:0/a-17:0) => CDP-DG(i-12:0/a-17:0) + Pyrophosphate; catalysed by Phosphatidate cytidylyltransferase 2 (CDS2); EC 2.7.7.41
5. CDP-DG(i-12:0/a-17:0) + Glycerol 3-phosphate => Cytidine monophosphate + PGP(i-12:0/a-17:0); catalysed by CDP-diacylglycerol--glycerol-3-phosphate 3-phosphatidyltransferase, mitochondrial (PGS1); EC 2.7.8.5
6. Water + PGP(i-12:0/a-17:0) => Phosphate + PG(i-12:0/a-17:0); catalysed by Phosphatidylglycerophosphatase and protein-tyrosine phosphatase 1 (PTPMT1)
7. CDP-DG(a-21:0/i-15:0) + PG(i-12:0/a-17:0) => Cytidine monophosphate + CL(i-12:0/a-17:0/a-21:0/i-15:0); catalysed by Cardiolipin synthase (CRLS1)

Linked pathways:
Glycolysis via Dihydroxyacetone phosphate

References:
PMID 16678169, PMID 21173190, PMID 22409430, PMID 18238778, PMID 16460752, PMID 24549054, PMID 7772607, PMID 14702039, PMID 17974005